Membrane Lipid Metabolism in Nitrosomonas europaea
Subsystem of iGC535_Benzene (abzuniga22/gem3), a genome-scale metabolic model of Nitrosomonas europaea. It holds 16 reactions and 3 genes.

1. Acetyl-CoA acyltransferase (hexadecanoyl-CoA), (r)
   Coenzyme A + 3-Oxooctadecanoyl-CoA <-> Acetyl-CoA + Palmitoyl-CoA (n-C16:0CoA)  (cytosol)
   Genes: (ALW85_RS11820) or (ALW85_RS07980)
   Note: Reaction included by getModelFromHomology

2. Acetyl-CoA C-acetyltransferase, EC 2.3.1.9
   2 Acetyl-CoA <-> Coenzyme A + Acetoacetyl-CoA  (cytosol)
   Genes: (ALW85_RS11820) or (ALW85_RS07980)
   Note: Reaction included by getModelFromHomology

3. Acetyl-CoA C-acyltransferase (butanoyl-CoA) (r), EC 2.3.1.16, 2.3.1.9
   Acetyl-CoA + Butanoyl-CoA <-> Coenzyme A + 3-Oxohexanoyl-CoA  (cytosol)
   Genes: (ALW85_RS11820) or (ALW85_RS07980)
   Note: Reaction included by getModelFromHomology

4. Acetyl-CoA C-acyltransferase (hexanoyl-CoA) (r), EC 2.3.1.9
   Acetyl-CoA + Hexanoyl-CoA (n-C6:0CoA) <-> Coenzyme A + 3-Oxooctanoyl-CoA  (cytosol)
   Genes: (ALW85_RS11820) or (ALW85_RS07980)
   Note: Reaction included by getModelFromHomology

5. Acetyl-CoA C-acyltransferase (octanoyl-CoA) (r), EC 2.3.1.16, 2.3.1.9
   Acetyl-CoA + Octanoyl-CoA (n-C8:0CoA) <-> Coenzyme A + 3-Oxodecanoyl-CoA  (cytosol)
   Genes: (ALW85_RS11820) or (ALW85_RS07980)
   Note: Reaction included by getModelFromHomology

6. Acetyl-CoA C-acyltransferase (decanoyl-CoA) (r), EC 2.3.1.9
   Acetyl-CoA + Decanoyl-CoA (n-C10:0CoA) <-> Coenzyme A + 3-Oxododecanoyl-CoA  (cytosol)
   Genes: (ALW85_RS11820) or (ALW85_RS07980)
   Note: Reaction included by getModelFromHomology

7. Acetyl-CoA C-acyltransferase (dodecanoyl-CoA) (r), EC 2.3.1.16, 2.3.1.9
   Acetyl-CoA + Dodecanoyl-CoA (n-C12:0CoA) <-> Coenzyme A + 3-Oxotetradecanoyl-CoA  (cytosol)
   Genes: (ALW85_RS11820) or (ALW85_RS07980)
   Note: Reaction included by getModelFromHomology

8. Acetyl-CoA C-acyltransferase (tetradecanoyl-CoA) (r), EC 2.3.1.155, 2.3.1.16, 2.3.1.9
   Acetyl-CoA + Tetradecanoyl-CoA (n-C14:0CoA) <-> Coenzyme A + 3-Oxohexadecanoyl-CoA  (cytosol)
   Genes: (ALW85_RS11820) or (ALW85_RS07980)
   Note: Reaction included by getModelFromHomology

9. Acyl-CoA dehydrogenase (hexadecanoyl-CoA), EC 1.3.3.6, 1.3.8.7, 1.3.8.8
   Flavin adenine dinucleotide oxidized + Palmitoyl-CoA (n-C16:0CoA) <-> Flavin adenine dinucleotide reduced + Trans-Hexadec-2-enoyl-CoA  (cytosol)
   Genes: ALW85_RS08085
   Note: Reaction included by getModelFromHomology

10. Acyl-CoA dehydrogenase (butanoyl-CoA), EC 1.3.3.6, 1.3.8.1, 1.3.8.7
   Flavin adenine dinucleotide oxidized + Butanoyl-CoA -> Flavin adenine dinucleotide reduced + Crotonoyl-CoA  (cytosol)
   Genes: ALW85_RS08085
   Note: Reaction included by getModelFromHomology

11. Acyl-CoA dehydrogenase (hexanoyl-CoA), EC 1.3.99.3
   Flavin adenine dinucleotide oxidized + Hexanoyl-CoA (n-C6:0CoA) <-> Flavin adenine dinucleotide reduced + Trans-Hex-2-enoyl-CoA  (cytosol)
   Genes: ALW85_RS08085
   Note: Reaction included by getModelFromHomology

12. Acyl-CoA dehydrogenase (octanoyl-CoA), EC 1.3.3.6, 1.3.8.7, 1.3.8.8
   Flavin adenine dinucleotide oxidized + Octanoyl-CoA (n-C8:0CoA) <-> Flavin adenine dinucleotide reduced + Trans-Oct-2-enoyl-CoA  (cytosol)
   Genes: ALW85_RS08085
   Note: Reaction included by getModelFromHomology

13. Acyl-CoA dehydrogenase (decanoyl-CoA), EC 1.3.99.3
   Flavin adenine dinucleotide oxidized + Decanoyl-CoA (n-C10:0CoA) <-> Flavin adenine dinucleotide reduced + Trans-Dec-2-enoyl-CoA  (cytosol)
   Genes: ALW85_RS08085
   Note: Reaction included by getModelFromHomology

14. Acyl-CoA dehydrogenase (dodecanoyl-CoA), EC 1.3.3.6, 1.3.8.7, 1.3.8.8
   Flavin adenine dinucleotide oxidized + Dodecanoyl-CoA (n-C12:0CoA) <-> Flavin adenine dinucleotide reduced + Trans-Dodec-2-enoyl-CoA  (cytosol)
   Genes: ALW85_RS08085
   Note: Reaction included by getModelFromHomology

15. Acyl-CoA dehydrogenase (tetradecanoyl-CoA), EC 1.3.3.6, 1.3.8.7, 1.3.8.8
   Flavin adenine dinucleotide oxidized + Tetradecanoyl-CoA (n-C14:0CoA) <-> Flavin adenine dinucleotide reduced + Trans-Tetradec-2-enoyl-CoA  (cytosol)
   Genes: ALW85_RS08085
   Note: Reaction included by getModelFromHomology

16. Acyl-CoA dehydrogenase (octadecanoyl-CoA)
   Flavin adenine dinucleotide oxidized + Stearoyl-CoA (n-C18:0CoA) <-> Flavin adenine dinucleotide reduced + Trans-Octadec-2-enoyl-CoA  (cytosol)
   Genes: ALW85_RS08085
   Note: Reaction included by getModelFromHomology